# Cardiolipin Biosynthesis CL(18:2(9Z,12Z)/20:3(11Z,14Z,17Z)/16:0/22:6(4Z,7Z,10Z,13Z,16Z,19Z)) (SMP0218142)

Organism: Homo sapiens
Category: Metabolite Pathway / Metabolic

## Summary
Cardiolipin (CL) is an important component of the inner mitochondrial membrane where it constitutes about 20% of the total lipid composition. It is essential for the optimal function of numerous enzymes that are involved in mitochondrial energy metabolism (Wikipedia). Cardiolipin biosynthesis occurs mainly in the mitochondria, but there also exists an alternative synthesis route for CDP-diacylglycerol that takes place in the endoplasmic reticulum. This second route may supplement this pathway. All membrane-localized enzymes are coloured dark green in the image. First, dihydroxyacetone phosphate (or glycerone phosphate) from glycolysis is used by the cytosolic enzyme glycerol-3-phosphate dehydrogenase [NAD(+)] to synthesize sn-glycerol 3-phosphate. Second, the mitochondrial outer membrane enzyme glycerol-3-phosphate acyltransferase esterifies an acyl-group to the sn-1 position of sn-glycerol 3-phosphate to form 1-acyl-sn-glycerol 3-phosphate (lysophosphatidic acid or LPA). Third, the enzyme 1-acyl-sn-glycerol-3-phosphate acyltransferase converts LPA into phosphatidic acid (PA or 1,2-diacyl-sn-glycerol 3-phosphate) by esterifying an acyl-group to the sn-2 position of the glycerol backbone. PA is then transferred to the inner mitochondrial membrane to continue cardiolipin synthesis. Fourth, magnesium-dependent phosphatidate cytidylyltransferase catalyzes the conversion of PA into CDP-diacylglycerol. Fifth, CDP-diacylglycerol--glycerol-3-phosphate 3-phosphatidyltransferase synthesizes phosphatidylglycerophosphate (PGP). Sixth, phosphatidylglycerophosphatase and protein-tyrosine phosphatase dephosphorylates PGP to form phosphatidylglycerol (PG). Last, cardiolipin synthase catalyzes the synthesis of cardiolipin by transferring a phosphatidyl group from a second CDP-diacylglycerol to PG. It requires a divalent metal cation cofactor.

## References
PMID 16678169, PMID 21173190, PMID 22409430, PMID 16460752, PMID 24549054, PMID 7772607, PMID 14702039, PMID 17974005